Organism: Bos taurus
Category: Metabolic

## Summary
A triglyceride (TG, triacylglycerol, TAG, or triacylglyceride) is an ester derived from glycerol and three fatty acids. Triglycerides are the main constituents of body fat in humans and other animals, as well as vegetable fat. They are also present in the blood to enable the bidirectional transference of adipose fat and blood glucose from the liver, and are a major component of human skin oils (Wikipedia). De novo biosynthesis of triglycerides is also known as the phosphatidic acid pathway, and it is mainly associated with the liver and adipose tissue. All membrane-localized enzymes are coloured dark green in the image. First, dihydroxyacetone phosphate (or glycerone phosphate) from glycolysis is used by the cytosolic enzyme glycerol-3-phosphate dehydrogenase [NAD(+)] to synthesize sn-glycerol 3-phosphate. Second, the mitochondrial outer membrane enzyme glycerol-3-phosphate acyltransferase esterifies an acyl-group to the sn-1 position of sn-glycerol 3-phosphate to form 1-acyl-sn-glycerol 3-phosphate (lysophosphatidic acid or LPA). The next three steps are localized to the endoplasmic reticulum membrane. The enzyme 1-acyl-sn-glycerol-3-phosphate acyltransferase converts LPA into phosphatidic acid (1,2-diacyl-sn-glycerol 3-phosphate) by esterifying an acyl-group to the sn-2 position of the glycerol backbone. Next, magnesium-dependent phosphatidate phosphatase catalyzes the conversion of phosphatidic acid into diacylglycerol. Last, the enzyme diacylglycerol O-acyltransferase synthesizes triacylglycerol from diacylglycerol and a fatty acyl-CoA.

## Reactions and transport
1. NADH + Dihydroxyacetone phosphate + Hydrogen Ion => NAD + Glycerol 3-phosphate; catalyst: Glycerol-3-phosphate dehydrogenase [NAD(+)], cytoplasmic (GPD1)
2. Palmitoleyl-CoA + Glycerol 3-phosphate => Coenzyme A + LPA(16:1(9Z)/0:0); catalyst: Dihydroxyacetone phosphate acyltransferase (GNPAT)
3. Transport: LPA(16:1(9Z)/0:0) [Mitochondrial Outer Membrane] => LPA(16:1(9Z)/0:0) [Endoplasmic Reticulum Membrane]
4. LPA(16:1(9Z)/0:0) + Palmitoleyl-CoA => Coenzyme A + PA(16:1(9Z)/16:1(9Z)); catalyst: 1-acyl-sn-glycerol-3-phosphate acyltransferase alpha (AGPAT1)
5. Water + PA(16:1(9Z)/16:1(9Z)) => DG(16:1(9Z)/16:1(9Z)/0:0) + Phosphate; catalyst: Lipin 1 (LPIN1)
6. DG(16:1(9Z)/16:1(9Z)/0:0) + Docosadienoyl-CoA => Coenzyme A + TG(16:1(9Z)/16:1(9Z)/22:2(13Z,16Z)); catalyst: Diacylglycerol O-acyltransferase 1 (DGAT1)

## Linked pathways
Glycolysis via Dihydroxyacetone phosphate

## Proteins
Glycerol-3-phosphate dehydrogenase [NAD(+)], cytoplasmic (GPD1, Q5EA88); Dihydroxyacetone phosphate acyltransferase (GNPAT, A4IF87); Lipin 1 (LPIN1, E1BPE8); Diacylglycerol O-acyltransferase 1 (DGAT1, Q8MK44); 1-acyl-sn-glycerol-3-phosphate acyltransferase alpha (AGPAT1, Q95JH2)

## Metabolites
Coenzyme A; DG(16:1(9Z)/16:1(9Z)/0:0); Dihydroxyacetone phosphate; Docosadienoyl-CoA; Glycerol 3-phosphate; Hydrogen Ion; LPA(16:1(9Z)/0:0); NAD; NADH; PA(16:1(9Z)/16:1(9Z)); Palmitoleyl-CoA; Phosphate; TG(16:1(9Z)/16:1(9Z)/22:2(13Z,16Z)); Water

Pathway: De Novo Triacylglycerol Biosynthesis TG(16:1(9Z)/16:1(9Z)/22:2(13Z,16Z)) (SMP0074240, PW075256)